Lachnobacterium_bovis_C6A12_[LacbovC6A12_FD]-draft (thh32/MiMiC2): (4Z,7Z,10Z,13Z,16Z)-docosapentaenoate biosynthesis (6-desaturase)
Organism: Lachnobacterium bovis C6A12
45 reactions and 3 genes.

reaction | equation | compartment | EC | gene rule | PMID
3-Hydroxypropionyl-CoA hydro-lyase | 3-Hydroxypropanoyl-CoA <=> H2O + Acrylyl-CoA | cytosol | 4.2.1.17 | scaffold00008_20719_19877 and scaffold00012_92589_93359 | -
3-Hydroxyisopentyl-CoA hydro-lyase | 3-Hydroxyisovaleryl-CoA <=> H2O + H+ + Dimethylacryloyl-CoA | cytosol | 4.2.1.17 | scaffold00008_20719_19877 and scaffold00012_92589_93359 | -
3-methylcrotonyl-CoA:acetyl-CoA C-acyltransferase | CoA + 5-Methyl-3-oxo-4-hexenoyl-CoA <=> H+ + Acetyl-CoA + Dimethylacryloyl-CoA | cytosol | 2.3.1.16 | scaffold00008_22032_20848 | -
acetyl-CoA:propanoyl-CoA 2-C-acetyltransferase | Acetyl-CoA + Propionyl-CoA <=> CoA + 2-Methylacetoacetyl-CoA | cytosol | 2.3.1.16 | scaffold00008_22032_20848 | -
butanoyl-CoA:acetyl-CoA C-butanoyltransferase | Acetyl-CoA + Butyryl-CoA <=> CoA + 3-Oxohexanoyl-CoA | cytosol | 2.3.1.16 | scaffold00008_22032_20848 | -
Octanoyl-CoA:acetyl-CoA C-acyltransferase | Acetyl-CoA + Octanoyl-CoA <=> CoA + 3-Oxodecanoyl-CoA | cytosol | 2.3.1.16 | scaffold00008_22032_20848 | -
myristoyl-CoA:acetylCoA C-myristoyltransferase | Acetyl-CoA + Myristoyl-CoA <=> CoA + 3-Oxopalmitoyl-CoA | cytosol | 2.3.1.16 | scaffold00008_22032_20848 | -
Decanoyl-CoA:acetyl-CoA C-acyltransferase | Acetyl-CoA + Decanoyl-CoA <=> CoA + 3-Oxododecanoyl-CoA | cytosol | 2.3.1.16 | scaffold00008_22032_20848 | -
Hexanoyl-CoA:acetyl-CoA C-acyltransferase | Acetyl-CoA + Hexanoyl-CoA <=> CoA + 3-Oxooctanoyl-CoA | cytosol | 2.3.1.16 | scaffold00008_22032_20848 | -
rxn03796 | CoA + Benzoyl acetyl-CoA <=> H+ + Acetyl-CoA + Benzoyl-CoA | cytosol | 2.3.1.16 | scaffold00008_22032_20848 | -
Acyl-CoA:acetyl-CoA C-acyltransferase | Acetyl-CoA + Acyl-CoA <=> CoA + 3-Oxoacyl-CoA | cytosol | 2.3.1.16 | scaffold00008_22032_20848 | -
Lauroyl-CoA:acetyl-CoA C-acyltransferase | Acetyl-CoA + Lauroyl-CoA <=> CoA + 3-Oxotetradecanoyl-CoA | cytosol | 2.3.1.16 | scaffold00008_22032_20848 | -
rxn07681 | Acetyl-CoA + OPC6-CoA <=> CoA + 3-Oxo-OPC8-CoA | cytosol | 2.3.1.16 | scaffold00008_22032_20848 | -
rxn07685 | Acetyl-CoA + OPC4-CoA <=> CoA + 3-Oxo-OPC6-CoA | cytosol | 2.3.1.16 | scaffold00008_22032_20848 | -
rxn07689 | Acetyl-CoA + (+)-7-Isojasmonic acid CoA <=> CoA + 3-Oxo-OPC4-CoA | cytosol | 2.3.1.16 | scaffold00008_22032_20848 | -
rxn07727 | Acetyl-CoA + (4Z,7Z,10Z,13Z,16Z,19Z)-Docosahexaenoyl-CoA <=> CoA + (6Z,9Z,12Z,15Z,18Z,21Z)-3-Oxotetracosahexa-6,9,12,15,18,21-enoyl-CoA | cytosol | 2.3.1.16 | scaffold00008_22032_20848 | -
rxn07743 | Acetyl-CoA + (4Z,7Z,10Z,13Z,16Z)-Docosapentaenoyl-CoA <=> CoA + (6Z,9Z,12Z,15Z,18Z)-3-Oxotetracosapenta-6,9,12,15,18-enoyl-CoA | cytosol | 2.3.1.16 | scaffold00008_22032_20848 | -
7-methyl-3-oxo-6-octenoyl-CoA:acetyl-CoA C-acyltransferase | CoA + 7-Methyl-3-oxo-6-octenoyl-CoA <=> Acetyl-CoA + 5-Methylhex-4-enoyl-CoA | cytosol | 2.3.1.16 | scaffold00008_22032_20848 | -
(S)-3-Hydroxydodecanoyl-CoA hydro-lyase | (S)-3-Hydroxydodecanoyl-CoA <=> H2O + (2E)-Dodecenoyl-CoA | cytosol | 4.2.1.17 | scaffold00008_20719_19877 and scaffold00012_92589_93359 | -
(2S,3S)-3-Hydroxy-2-methylbutanoyl-CoA hydro-liase | 2-methyl-3-hydroxy-butyryl-CoA <=> H2O + Tiglyl-CoA | cytosol | 4.2.1.17 | scaffold00008_20719_19877 and scaffold00012_92589_93359 | -
Enoyl-CoA-hydratase-1 | H2O + H+ + Tiglyl-CoA <=> 3-Hydroxy-2-methyl-butyryl-CoA | cytosol | 4.2.1.17 | scaffold00008_20719_19877 and scaffold00012_92589_93359 | -
(S)-3-Hydroxyisobutyryl-CoA hydro-lyase | H2O + Methacrylyl-CoA <=> (S)-3-Hydroxyisobutyryl-CoA | cytosol | 4.2.1.17 | scaffold00008_20719_19877 and scaffold00012_92589_93359 | -
(S)-3-Hydroxyhexadecanoyl-CoA hydro-lyase | (S)-3-Hydroxyhexadecanoyl-CoA <=> H2O + (2E)-Hexadecenoyl-CoA | cytosol | 4.2.1.17 | scaffold00008_20719_19877 and scaffold00012_92589_93359 | -
(S)-3-Hydroxytetradecanoyl-CoA hydro-lyase | (S)-3-Hydroxytetradecanoyl-CoA <=> H2O + (2E)-Tetradecenoyl-CoA | cytosol | 4.2.1.17 | scaffold00008_20719_19877 and scaffold00012_92589_93359 | -
(S)-Hydroxydecanoyl-CoA hydro-lyase | (S)-Hydroxydecanoyl-CoA <=> H2O + (2E)-Decenoyl-CoA | cytosol | 4.2.1.17 | scaffold00008_20719_19877 and scaffold00012_92589_93359 | -
(S)-Hydroxyoctanoyl-CoA hydro-lyase | (S)-Hydroxyoctanoyl-CoA <=> H2O + (2E)-Octenoyl-CoA | cytosol | 4.2.1.17 | scaffold00008_20719_19877 and scaffold00012_92589_93359 | -
(S)-Hydroxyhexanoyl-CoA hydro-lyase | (S)-Hydroxyhexanoyl-CoA <=> H2O + (2E)-Hexenoyl-CoA | cytosol | 4.2.1.17 | scaffold00008_20719_19877 and scaffold00012_92589_93359 | -
acetyl-CoA C-acyltransferase, putative / 3-ketoacyl-CoA thiolase, putative | CoA + 3alpha,7alpha-Dihydroxy-5beta-24-oxocholestanoyl-CoA => Propionyl-CoA + Chenodeoxyglycocholoyl-CoA | cytosol | 2.3.1.16 | scaffold00008_22032_20848 | -
cis-2-Methyl-5-isopropylhexa-2,5-dienoyl-CoA hydro-lyase | H2O + cis-2-Methyl-5-isopropylhexa-2,5-dienoyl-CoA <=> 3-Hydroxy-2,6-dimethyl-5-methylene-heptanoyl-CoA | cytosol | 4.2.1.17 | scaffold00008_20719_19877 and scaffold00012_92589_93359 | -
trans-2-Methyl-5-isopropylhexa-2,5-dienoyl-CoA hydro-lyase | H2O + trans-2-Methyl-5-isopropylhexa-2,5-dienoyl-CoA <=> 3-Hydroxy-2,6-dimethyl-5-methylene-heptanoyl-CoA | cytosol | 4.2.1.17 | scaffold00008_20719_19877 and scaffold00012_92589_93359 | -
(3S)-3-hydroxyacyl-CoA hydro-lyase | H2O + 5-Carboxy-2-pentenoyl-CoA <=> H+ + (3S)-3-Hydroxyadipyl-CoA | cytosol | 4.2.1.17 | scaffold00008_20719_19877 and scaffold00012_92589_93359 | -
(3S)-3-Hydroxyacyl-CoA hydro-lyase | (S)-3-Hydroxyacyl-CoA <=> H2O + trans-2-Enoyl-CoA | cytosol | 4.2.1.17 | scaffold00008_20719_19877 and scaffold00012_92589_93359 | -
(3R)-3-Hydroxyacyl-CoA hydro-lyase | (R)-3-Hydroxyacyl-CoA <=> H2O + cis-2,3-Dehydroacyl-CoA | cytosol | 4.2.1.17 | scaffold00008_20719_19877 and scaffold00012_92589_93359 | -
rxn07679 | 3-Hydroxy-OPC8-CoA <=> H2O + trans-2-Enoyl-OPC8-CoA | cytosol | 4.2.1.17 | scaffold00008_20719_19877 and scaffold00012_92589_93359 | -
rxn07683 | 3-Hydroxy-OPC6-CoA <=> H2O + trans-2-Enoyl-OPC6-CoA | cytosol | 4.2.1.17 | scaffold00008_20719_19877 and scaffold00012_92589_93359 | -
rxn07687 | 3-Hydroxy-OPC4-CoA <=> H2O + trans-2-Enoyl-OPC4-CoA | cytosol | 4.2.1.17 | scaffold00008_20719_19877 and scaffold00012_92589_93359 | -
3-hydroxy-5-methylhex-4-enoyl-CoA hydro-lyase | H2O + (2E)-5-Methylhexa-2,4-dienoyl-CoA <=> 3-Hydroxy-5-methylhex-4-enoyl-CoA | cytosol | 4.2.1.17 | scaffold00008_20719_19877 and scaffold00012_92589_93359 | -
3-hydroxyacyl-CoA dehydratase (3-hydroxyoctadecanoyl-CoA) | (S)-3-Hydroxyoctadecanoyl-CoA <=> H2O + (2E)-Octadecenoyl-CoA | cytosol | 4.2.1.17 | scaffold00008_20719_19877 and scaffold00012_92589_93359 | -
3-ketoacyl-CoA thiolase | CoA + 3-Oxostearoyl-CoA => H+ + Acetyl-CoA + Palmitoyl-CoA | cytosol | 2.3.1.16 | scaffold00008_22032_20848 | -
acyl-CoA oxidase (hexadecanoyl-CoA), peroxisomal | O2 + Palmitoyl-CoA => H2O2 + (2E)-Hexadecenoyl-CoA | cytosol | 1.3.3.6 | - | -
acyl-CoA oxidase (octadecanoyl-CoA), peroxisomal | H+ + O2 + strcoa => H2O2 + (2E)-Octadecenoyl-CoA | cytosol | 1.3.3.6 | - | -
acyl-CoA oxidase | O2 + Myristoyl-CoA => H2O2 + (2E)-Tetradecenoyl-CoA | cytosol | 1.3.3.6 | - | -
acyl-CoA oxidase (dodecanoyl-CoA), peroxisomal | O2 + Lauroyl-CoA => H2O2 + (2E)-Dodecenoyl-CoA | cytosol | 1.3.3.6 | - | -
acyl-CoA oxidase (decanoyl-CoA), peroxisomal | O2 + Decanoyl-CoA => H2O2 + (2E)-Decenoyl-CoA | cytosol | 1.3.3.6 | - | -
Enoyl-CoA hydratase | H2O + H+ + Methacrylyl-CoA <=> 3-Hydroxyisobutyryl-CoA | cytosol | 4.2.1.17 | scaffold00008_20719_19877 and scaffold00012_92589_93359 | -

Genes: scaffold00008_22032_20848, scaffold00008_20719_19877, scaffold00012_92589_93359